One subsystem of Path2Models BMID000000142800, a genome-scale metabolic model of Dehalobacter sp. CF: 1 reaction and 1 gene.
The model assigns no subsystems; reactions are grouped by the KEGG pathway of their KEGG reaction, so a group may be only a fragment of its pathway. Arrows are two-way because the pipeline did not curate directions.

1. dTDPglucose 4,6-hydro-lyase, EC 4.2.1.46
   H2O + dTDP-4-dehydro-6-deoxy-alpha-D-glucose <-> dTDP-alpha-D-glucose  (intracellular)
   Genes: DCF50_p1589

Subsystem: Biosynthesis of vancomycin group antibiotics